One subsystem of Plasmodium berghei ANKA_GCF_900002375.2.faa (wupeng1998/PEAR), a genome-scale metabolic model of Plasmodium berghei ANKA: 8 reactions and 2 genes.
The model file names no subsystems; reactions are grouped by the subsystem or pathway that their identifiers have in BiGG, VMH, KEGG or MetaCyc, so a group may be only a fragment of its pathway.

1. Aspartate kinase, EC 2.7.2.4
   L-Aspartate + ATP <-> 4-Phospho-L-aspartate + ADP  (cytosol)

2. Dihydrodipicolinate synthase
   L-Aspartate 4-semialdehyde + Pyruvate -> 2,3-Dihydrodipicolinate + 2 H2O + H+  (cytosol)

3. Succinyl-diaminopimelate desuccinylase, EC 3.5.1.18
   H2O + N-Succinyl-LL-2,6-diaminoheptanedioate -> LL-2,6-Diaminoheptanedioate + Succinate  (cytosol)

4. Diaminopimelate epimerase, EC 5.1.1.7
   LL-2,6-Diaminoheptanedioate <-> Meso-2,6-Diaminoheptanedioate  (cytosol)

5. Diaminopimelate decarboxylase, EC 4.1.1.20
   Meso-2,6-Diaminoheptanedioate + H+ -> CO2 + L-Lysine  (cytosol)

6. Lysine decarboxylase, EC 4.1.1.18
   H+ + L-Lysine -> 1,5-Diaminopentane + CO2  (cytosol)
   Genes: XP_034420902.1 or XP_034421834.1

7. Succinyldiaminopimelate transaminase, EC 2.6.1.17
   2-Oxoglutarate + N-Succinyl-LL-2,6-diaminoheptanedioate <-> L-Glutamate + N-Succinyl-2-L-amino-6-oxoheptanedioate  (cytosol)

8. Tetrahydrodipicolinate succinylase, EC 2.3.1.117
   H2O + Succinyl-CoA + 2,3,4,5-Tetrahydrodipicolinate -> Coenzyme A + N-Succinyl-2-L-amino-6-oxoheptanedioate  (cytosol)

Subsystem: Threonine and Lysine Metabolism